Heme synthesis in Enterobacter cloacae EcWSU1
Subsystem of AGORA 1.03 Enterobacter cloacae EcWSU1, a genome-scale metabolic model of Enterobacter cloacae EcWSU1. It holds 9 reactions and 8 genes.

reaction | equation | compartment | EC | gene rule | PMID
Ferrochelatase, Cytosol | Fe2+ + Protoporphyrin → 2 proton + Protoheme | cytosol | - | g.23417.CDS.653 | -
Heme O synthase | Farnesyl diphosphate + Water + Protoheme → Heme O + Diphosphate | cytosol | 2.5.1.- | g.23417.CDS.887 | -
glutamate-1-semialdehyde aminotransferase | L-Glutamate 1-semialdehyde ⇌ 5-Amino-4-oxopentanoate | cytosol | 5.4.3.8 | g.23417.CDS.479 | -
Porphobilinogen Synthase | 2 5-Amino-4-oxopentanoate → 2 Water + proton + Porphobilinogen | cytosol | 4.2.1.24 | g.23417.CDS.21 | -
Hydroxymethylbilane Synthase | Water + 4 Porphobilinogen → Hydroxymethylbilane + 4 Ammonium | cytosol | 2.5.1.61, 4.3.1.8 | g.23417.CDS.4178 | -
Uroporphyrinogen-Iii Synthase | Hydroxymethylbilane → Water + Uroporphyrinogen III | cytosol | 4.2.1.75 | g.23417.CDS.4338 | -
Uroporphyrinogen Decarboxylase (Uroporphyrinogen Iii) | 4 proton + Uroporphyrinogen III → 4 carbon dioxide + Coproporphyrinogen III | cytosol | 4.1.1.37 | g.23417.CDS.171 | -
Coproporphyrinogen Oxidase (O2 Required) | Coproporphyrinogen III + 2 proton + O2 → 2 carbon dioxide + 2 Water + Protoporphyrinogen IX | cytosol | 1.3.3.3 | g.23417.CDS.3563 | -
uroporphyrinogen decarboxylase (uroporphyrinogen I) | UroporphyrinogenI + 4 proton → 4 carbon dioxide + Coproporphyrinogen I | cytosol | - | g.23417.CDS.171 | -